Galactose metabolism in Desulforudis audaxviator (strain MP104C)
Subsystem of Path2Models BMID000000141655, a genome-scale metabolic model of Desulforudis audaxviator (strain MP104C). It holds 11 reactions and 7 genes.
The model assigns no subsystems; reactions are grouped by the KEGG pathway of their KEGG reaction, so a group may be only a fragment of its pathway. Arrows are two-way because the pipeline did not curate directions.

- H(+) + alpha-D-glucose 6-phosphate(2-) + ADP <-> ATP + alpha-D-glucose in the intracellular. ATP:alpha-D-glucose 6-phosphotransferase (EC 2.7.1.1, 2.7.1.2), encoded by Daud_0297.
- H2O + alpha-D-glucose 6-phosphate(2-) <-> phosphate + alpha-D-glucose in the intracellular. alpha-D-Glucose 6-phosphate phosphohydrolase (EC 3.1.3.9), encoded by Daud_0297.
- H(+) + diphosphate(3-) + UDP-D-glucose(2-) <-> H(+) + UTP (3-) + alpha-D-glucose 1-phosphate(2-) in the intracellular. UTP:alpha-D-glucose-1-phosphate uridylyltransferase (EC 2.7.7.9), encoded by Daud_2091.
- alpha-D-galactose 1-phosphate(2-) + UDP-D-glucose(2-) <-> alpha-D-glucose 1-phosphate(2-) + UDP-alpha-D-galactose in the intracellular. UDP-glucose:alpha-D-galactose-1-phosphate uridylyltransferase (EC 2.7.7.12), encoded by Daud_1323.
- UDP-D-glucose(2-) <-> UDP-alpha-D-galactose in the intracellular. UDP-glucose 4-epimerase (EC 5.1.3.2), encoded by Daud_1657.
- H(+) + diphosphate(3-) + UDP-alpha-D-galactose <-> H(+) + UTP (3-) + alpha-D-galactose 1-phosphate(2-) in the intracellular. UTP:alpha-D-galactose-1-phosphate uridylyltransferase (EC 2.7.7.10), encoded by Daud_1323.
- 2 H(+) + D-tagatose 1,6-bisphosphate + UDP <-> UTP (3-) + D-tagatofuranose 6-phosphate(2-) in the intracellular. UTP:D-Tagatose 6-phosphate 1-phosphotransferase (EC 2.7.1.11), encoded by Daud_1055 or Daud_1116.
- H(+) + D-tagatose 1,6-bisphosphate + ADP <-> ATP + D-tagatofuranose 6-phosphate(2-) in the intracellular. ATP:D-tagatose-6-phosphate 1-phosphotransferase (EC 2.7.1.11, 2.7.1.144, 2.7.1.145, 2.7.1.56), encoded by Daud_1055 or Daud_1116.
- 2 H(+) + D-tagatose 1,6-bisphosphate + CDP <-> CTP(3-) + D-tagatofuranose 6-phosphate(2-) in the intracellular. CTP:D-Tagatose 6-phosphate 1-phosphotransferase (EC 2.7.1.11), encoded by Daud_1055 or Daud_1116.
- 2 H(+) + D-tagatose 1,6-bisphosphate + IDP <-> ITP(3-) + D-tagatofuranose 6-phosphate(2-) in the intracellular. ITP:D-Tagatose 6-phosphate 1-phosphotransferase (EC 2.7.1.11), encoded by Daud_1055 or Daud_1116.
- sucrose + H2O <-> beta-D-fructofuranose + D-glucopyranose in the intracellular. sucrose glucohydrolase (EC 3.2.1.10, 3.2.1.20, 3.2.1.26, 3.2.1.48), encoded by Daud_0015.